One subsystem of VYCS01-draft (chinnyy/Gapseq_sponge_MAGs), a genome-scale metabolic model of an organism or community that the file does not name: 33 reactions and 8 genes.

reaction | equation | compartment | EC | gene rule | PMID
Acetyl-CoA:acetyl-CoA C-acetyltransferase | 2 Acetyl-CoA ⇌ CoA + Acetoacetyl-CoA | cytosol | 2.3.1.16, 2.3.1.9 | contig_1_602206_603249 or contig_1_602161_602661 | -
(S)-3-Hydroxybutanoyl-CoA:NAD+ oxidoreductase | NAD + (S)-3-Hydroxybutyryl-CoA ⇌ H+ + NADH + Acetoacetyl-CoA | cytosol | 1.1.1.35 | contig_1_990876_989896 | -
(R)-Methylmalonyl-CoA CoA-carbonylmutase | L-methylmalonyl-CoA ⇌ Succinyl-CoA | cytosol | 5.4.99.2 | contig_1_1412274_1410724 | -
butanoyl-CoA:acetyl-CoA C-butanoyltransferase | Acetyl-CoA + Butyryl-CoA ⇌ CoA + 3-Oxohexanoyl-CoA | cytosol | 2.3.1.16 | contig_1_602206_603249 or contig_1_602161_602661 | -
(S)-Hydroxyhexanoyl-CoA:NAD+ oxidoreductase | NAD + (S)-Hydroxyhexanoyl-CoA ⇌ H+ + NADH + 3-Oxohexanoyl-CoA | cytosol | 1.1.1.35 | contig_1_990876_989896 | -
Propanoyl-CoA:carbon-dioxide ligase (ADP-forming) | ATP + H2CO3 + Propionyl-CoA → H+ + ADP + Phosphate + D-methylmalonyl-CoA | cytosol | 6.4.1.3 | contig_1_772214_773689 | -
(S)-3-Hydroxybutanoyl-CoA hydro-lyase | (S)-3-Hydroxybutyryl-CoA ⇌ H2O + Crotonyl-CoA | cytosol | 4.2.1.150 | contig_1_1255121_1254363 | -
(3R)-3-Hydroxybutanoyl-CoA hydro-lyase | (R)-3-Hydroxybutanoyl-CoA ⇌ H2O + Crotonyl-CoA | cytosol | 4.2.1.150 | contig_1_1255121_1254363 | -
rxn03874 | H+ + H2O + Crotonyl-CoA ⇌ 3-Hydroxybutanoyl-CoA | cytosol | 4.2.1.150 | contig_1_1255121_1254363 | -
3-Hydroxypropionyl-CoA hydro-lyase | 3-Hydroxypropanoyl-CoA ⇌ H2O + Acrylyl-CoA | cytosol | 4.2.1.17 | contig_1_990876_989896 and contig_1_1255121_1254363 | -
(S)-3-Hydroxyhexadecanoyl-CoA:NAD+ oxidoreductase | NAD + (S)-3-Hydroxyhexadecanoyl-CoA ⇌ H+ + NADH + 3-Oxopalmitoyl-CoA | cytosol | 1.1.1.35 | contig_1_990876_989896 | -
(S)-3-Hydroxydodecanoyl-CoA:NAD+ oxidoreductase | NAD + (S)-3-Hydroxydodecanoyl-CoA ⇌ H+ + NADH + 3-Oxododecanoyl-CoA | cytosol | 1.1.1.35 | contig_1_990876_989896 | -
(S)-Hydroxydecanoyl-CoA:NAD+ oxidoreductase | NAD + (S)-Hydroxydecanoyl-CoA ⇌ H+ + NADH + 3-Oxodecanoyl-CoA | cytosol | 1.1.1.35 | contig_1_990876_989896 | -
(S)-Hydroxyoctanoyl-CoA:NAD+ oxidoreductase | NAD + (S)-Hydroxyoctanoyl-CoA ⇌ H+ + NADH + 3-Oxooctanoyl-CoA | cytosol | 1.1.1.35 | contig_1_990876_989896 | -
3alpha,7alpha,24-trihydroxy-5beta-cholestanoyl-CoA:NAD+ oxidoreductase | NAD + 3alpha,7alpha,24-Trihydroxy-5beta-cholestanoyl-CoA ⇌ H+ + NADH + 3alpha,7alpha-Dihydroxy-5beta-24-oxocholestanoyl-CoA | cytosol | 1.1.1.35 | contig_1_990876_989896 | -
3alpha,7alpha,12alpha,24-tetrahydroxy-5beta-cholestanoyl-CoA:NAD+ oxidoreductase | NAD + 3alpha,7alpha,12alpha,24-Tetrahydroxy-5beta-cholestanoyl-CoA ⇌ H+ + NADH + 3alpha,7alpha,12alpha-Trihydroxy-5beta-24-oxocholestanoyl-CoA | cytosol | 1.1.1.35 | contig_1_990876_989896 | -
3alpha,7alpha,12alpha,24-tetrahydroxy-5beta-cholestanoyl-CoA:NAD+ oxidoreductase | NAD + (24R,25R)-3alpha,7alpha,12alpha,24-Tetrahydroxy-5beta-cholestan-26- oyl-CoA ⇌ H+ + NADH + 3alpha,7alpha,12alpha-Trihydroxy-5beta-24-oxocholestanoyl-CoA | cytosol | 1.1.1.35 | contig_1_990876_989896 | -
4-hydroxybutanoyl-CoA hydro-lyase | 4-Hydroxybutyryl-CoA → H2O + 3-Butenoyl-CoA | cytosol | 4.2.1.120 | contig_1_705912_706562 | -
(3S)-3-Hydroxyacyl-CoA:NAD+ oxidoreductase | NAD + (Hydroxymethylphenyl)succinyl-CoA ⇌ H+ + NADH + Benzoylsuccinyl-CoA | cytosol | 1.1.1.35 | contig_1_990876_989896 | -
(S)-3-hydroxyacyl-CoA:NAD+ oxidoreductase | H+ + NADH + 3-Oxoadipyl-CoA → NAD + (3S)-3-Hydroxyadipyl-CoA | cytosol | 1.1.1.35 | contig_1_990876_989896 | -
Acetyl-CoA carbon-dioxide ligase | Acetyl-CoA + carboxybiotin → Malonyl-CoA + BIOT | cytosol | 2.1.3.15 | contig_1_772214_773689 | -
(3S)-3-Hydroxyacyl-CoA:NAD+ oxidoreductase | NAD + (S)-3-Hydroxyacyl-CoA ⇌ H+ + NADH + 3-Oxoacyl-CoA | cytosol | 1.1.1.35 | contig_1_990876_989896 | -
(S)-3-Hydroxytetradecanoyl-CoA:NAD+ oxidoreductase | H+ + NADH + 3-Oxotetradecanoyl-CoA → NAD + (S)-3-Hydroxytetradecanoyl-CoA | cytosol | 1.1.1.35 | contig_1_990876_989896 | -
rxn07680 | NAD + 3-Hydroxy-OPC8-CoA ⇌ H+ + NADH + 3-Oxo-OPC8-CoA | cytosol | 1.1.1.35 | contig_1_990876_989896 | -
rxn07684 | NAD + 3-Hydroxy-OPC6-CoA ⇌ H+ + NADH + 3-Oxo-OPC6-CoA | cytosol | 1.1.1.35 | contig_1_990876_989896 | -
rxn07688 | NAD + 3-Hydroxy-OPC4-CoA ⇌ H+ + NADH + 3-Oxo-OPC4-CoA | cytosol | 1.1.1.35 | contig_1_990876_989896 | -
3-hydroxy-5-methylhex-4-enoyl-CoA:NAD+ oxidoreductase | NAD + 3-Hydroxy-5-methylhex-4-enoyl-CoA ⇌ H+ + NADH + 5-Methyl-3-oxo-4-hexenoyl-CoA | cytosol | 1.1.1.35 | contig_1_990876_989896 | -
3-hydroxyacyl-CoA dehydrogenase (3-oxooctadecanoyl-CoA) | NAD + (S)-3-Hydroxyoctadecanoyl-CoA → H+ + NADH + 3-Oxostearoyl-CoA | cytosol | 1.1.1.35 | contig_1_990876_989896 | -
butanoyl-CoA:carbon-dioxide ligase (ADP-forming) | 4 H+ + ATP + H2CO3 + Butyryl-CoA → ADP + Phosphate + Ethylmalonyl-CoA | cytosol | 6.4.1.3 | contig_1_772214_773689 | -
3-Hydroxy-2-methylpropanoate:NAD+ oxidoreductase | NAD + (2R)-3-hydroxy-2-methylpropanoate ⇌ H+ + NADH + (2S)-2-methyl-3-oxopropanoate | cytosol | 1.1.1.35 | contig_1_990876_989896 or contig_1_943239_942952 | -
4-hydroxybutanoyl-CoA dehydratase | 4-Hydroxybutyryl-CoA → H2O + Crotonyl-CoA | cytosol | 4.2.1.120 | contig_1_705912_706562 | -
biotin-carboxyl-carrier-protein:carbon-dioxide ligase (ADP-forming) | ATP + H2CO3 + Holo-[carboxylase] → H+ + ADP + Phosphate + Carboxybiotin-carboxyl-carrier protein | cytosol | 6.3.4.14 | contig_1_772214_773689 | -
Acetyl-CoA:carbon-dioxide ligase (ADP-forming) | Acetyl-CoA + Carboxybiotin-carboxyl-carrier protein → Malonyl-CoA + Holo-[carboxylase] | cytosol | 2.1.3.15 | contig_1_772214_773689 | -

Subsystem: 3-hydroxypropanoate/4-hydroxybutanate cycle